Reactions with no subsystem in Lactobacillus johnsonii (part 2 of 2)
Subsystem of Lactobacillus johnsonii strain 117c (Tjmoutinho/Lactobacillus), a genome-scale metabolic model of Lactobacillus johnsonii. It holds 246 reactions and 176 genes.

- L-Lactate + Ubiquinone-8 => Pyruvate + Ubiquinol-8 in the cytosol. lactate oxidation (EC 1.1.2.3), encoded by 33959_._335_._peg_._1153 or 33959_._335_._peg_._1235 or 33959_._335_._peg_._51 or 33959_._335_._peg_._905.
- TPP + ALCTT <=> Pyruvate + 2-Hydroxyethyl-ThPP in the cytosol. 2-Acetolactate pyruvate-lyase (carboxylating) (EC 2.2.1.6), encoded by 33959_._335_._peg_._308.
- H2O + H+ + Biuret <=> CO2 + NH3 + Urea in the cytosol. Biuret amidohydrolase (EC 3.5.1.84), encoded by 33959_._335_._peg_._1882 or 33959_._335_._peg_._45.
- ATP + NH3 + Undecaprenyl-diphospho-N-acetylmuramoyl-(N-acetylglucosamine)-L-alanyl-D-glutamyl-L-lysyl-D-alanyl-D-alanine => ADP + Phosphate + H+ + Undecaprenyl-diphospho-N-acetylmuramoyl-(N-acetylglucosamine)-L-alanyl-D-glutaminyl-L-lysyl-D-alanyl-D-alanine in the cytosol. Undecaprenyl-diphospho-N-acetylmuramoyl-(N-acetylglucosamine)- (EC 6.3.1.2), encoded by 33959_._335_._peg_._1341.
- H+ + dATP + GMP <=> GDP + dADP in the cytosol. guanylate kinase (GMP:dATP), encoded by 33959_._335_._peg_._146.
- NAD + 5beta-Cholestane-3alpha,7alpha,26-triol <=> NADH + H+ + 3alpha,7alpha-Dihydroxy-5beta-cholestan-26-al in the cytosol. rxn03282 (EC 1.1.1.1), encoded by 33959_._335_._peg_._1489.
- H2O + Brachiose => 2 D-Glucose in the cytosol. Isomaltose 6-alpha-D-glucanohydrolase (EC 3.2.1.10), encoded by 33959_._335_._peg_._1215.
- => RNA transcription in the cytosol. RNA transcription, encoded by 33959_._335_._peg_._1106 and 33959_._335_._peg_._1138 and 33959_._335_._peg_._1139 and 33959_._335_._peg_._124 and 33959_._335_._peg_._22 and 33959_._335_._peg_._243 and 33959_._335_._peg_._443 and 33959_._335_._peg_._813 and 33959_._335_._peg_._814.
- CTP + 1,2-didodecanoyl-sn-glycerol 3-phosphate <=> PPi + H+ + CDP-1,2-didodecanoylglycerol in the cytosol. CDP-diacylglycerol synthetase (n-C12:0) (EC 2.7.7.41), encoded by 33959_._335_._peg_._248.
- alpha-D-Hexose 1-phosphate <=> alpha-D-Hexose 6-phosphate in the cytosol. alpha-D-Hexose 1-phosphate 1,6-phosphomutase (EC 5.4.2.2), encoded by 33959_._335_._peg_._1212.
- NAD + Formaldehyde + Mycothiol <=> NADH + H+ + S-Formylmycothiol in the cytosol. formaldehyde:NAD+ oxidoreductase (mycothiol-formylating) (EC 1.2.1.-, 1.2.1.66), encoded by 33959_._335_._peg_._284.
- H2O + Ala-Leu => L-Alanine + L-Leucine in the cytosol. aminopeptidase (EC 3.4.13.18), encoded by 33959_._335_._peg_._526 or 33959_._335_._peg_._157.
- 24 CDPglycerol + Diglucosyl-1,2 diisotetradecanoylglycerol <=> 24 CMP + 24 H+ + Isotetradecanoyllipoteichoic acid (n=24), linked, unsubstituted in the cytosol. isotetradecanoyl-lipoteichoic acid synthesis (n=24), linked, unsubstituted (EC 2.7.8.12), encoded by 33959_._335_._peg_._975.
- 24 ATP + 24 D-Alanine + Isotetradecanoyllipoteichoic acid (n=24), linked, unsubstituted => 24 PPi + 24 AMP + 48 H+ + Isotetradecanoyllipoteichoic acid (n=24), linked, D-alanine substituted in the cytosol. isotetradecanoyl-lipoteichoic acid synthesis (n=24), unlinked, D-alanine substituted, encoded by 33959_._335_._peg_._103.
- 24 UDP-glucose + Isotetradecanoyllipoteichoic acid (n=24), linked, unsubstituted <=> 24 UDP + Isotetradecanoyllipoteichoic acid (n=24), linked, glucose substituted in the cytosol. isotetradecanoyl-lipoteichoic acid synthesis (n=24), linked, glucose substituted (EC 2.4.1.52), encoded by 33959_._335_._peg_._911.
- NAD + Secondary alcohol <=> NADH + H+ + Ketone in the cytosol. Secondary_alcohol:NAD+ oxidoreductase (EC 1.1.1.1), encoded by 33959_._335_._peg_._1489.
- => Protein biosynthesis in the cytosol. Protein biosynthesis, encoded by (33959_._335_._peg_._1334 or 33959_._335_._peg_._1666) and 33959_._335_._peg_._1061 and 33959_._335_._peg_._1068 and 33959_._335_._peg_._1099 and 33959_._335_._peg_._1100 and 33959_._335_._peg_._1105 and 33959_._335_._peg_._1107 and 33959_._335_._peg_._1108 and 33959_._335_._peg_._1109 and 33959_._335_._peg_._1113 and 33959_._335_._peg_._1114 and 33959_._335_._peg_._1115 and 33959_._335_._peg_._1116 and 33959_._335_._peg_._1117 and 33959_._335_._peg_._1118 and 33959_._335_._peg_._1119 and 33959_._335_._peg_._1120 and 33959_._335_._peg_._1121 and 33959_._335_._peg_._1122 and 33959_._335_._peg_._1123 and 33959_._335_._peg_._1124 and 33959_._335_._peg_._1125 and 33959_._335_._peg_._1126 and 33959_._335_._peg_._1127 and 33959_._335_._peg_._1128 and 33959_._335_._peg_._1129 and 33959_._335_._peg_._1130 and 33959_._335_._peg_._1131 and 33959_._335_._peg_._1132 and 33959_._335_._peg_._1133 and 33959_._335_._peg_._1135 and 33959_._335_._peg_._1136 and 33959_._335_._peg_._1141 and 33959_._335_._peg_._1147 and 33959_._335_._peg_._1159 and 33959_._335_._peg_._118 and 33959_._335_._peg_._12 and 33959_._335_._peg_._1224 and 33959_._335_._peg_._1228 and 33959_._335_._peg_._1254 and 33959_._335_._peg_._1255 and 33959_._335_._peg_._1328 and 33959_._335_._peg_._1329 and 33959_._335_._peg_._136 and 33959_._335_._peg_._14 and 33959_._335_._peg_._143 and 33959_._335_._peg_._158 and 33959_._335_._peg_._159 and 33959_._335_._peg_._1656 and 33959_._335_._peg_._1657 and 33959_._335_._peg_._1670 and 33959_._335_._peg_._1674 and 33959_._335_._peg_._1767 and 33959_._335_._peg_._1772 and 33959_._335_._peg_._1773 and 33959_._335_._peg_._1837 and 33959_._335_._peg_._1845 and 33959_._335_._peg_._1868 and 33959_._335_._peg_._1893 and 33959_._335_._peg_._1894 and 33959_._335_._peg_._21 and 33959_._335_._peg_._253 and 33959_._335_._peg_._265 and 33959_._335_._peg_._398 and 33959_._335_._peg_._445 and 33959_._335_._peg_._446 and 33959_._335_._peg_._452 and 33959_._335_._peg_._469 and 33959_._335_._peg_._513 and 33959_._335_._peg_._588 and 33959_._335_._peg_._695 and 33959_._335_._peg_._9 and 33959_._335_._peg_._964 and 33959_._335_._peg_._965 and 33959_._335_._peg_._966.
- CTP + 1,2-dihexadec-9-enoyl-sn-glycerol 3-phosphate <=> PPi + H+ + CDP-1,2-dihexadec-9-enoylglycerol in the cytosol. CDP-diacylglycerol synthetase (n-C16:1) (EC 2.7.7.41), encoded by 33959_._335_._peg_._248.
- CTP + 1,2-dianteisopentadecanoyl-sn-glycerol 3-phosphate <=> PPi + H+ + CDP-1,2-dianteisopentadecanoylglycerol in the cytosol. anteisopentadecanoyl-phosphatidate cytidylyltransferase (EC 2.7.7.41), encoded by 33959_._335_._peg_._248.
- 5 H2O + Dextrin => 6 D-Glucose in the cytosol. Maltodextrin glucosidase (dextrin), encoded by 33959_._335_._peg_._1215.
- UDP-glucosamine <=> UDP-galactosamine in the cytosol. UDPglucosamine 4-epimerase (EC 5.1.3.16), encoded by 33959_._335_._peg_._1396 or 33959_._335_._peg_._275 or 33959_._335_._peg_._893.
- H2O + Arbutin-6P <=> D-glucose-6-phosphate + Quinol in the cytosol. Arbutin 6-phosphate glucohydrolase (EC 3.2.1.86), encoded by 33959_._335_._peg_._1549 or 33959_._335_._peg_._674 or 33959_._335_._peg_._681 or 33959_._335_._peg_._686 or 33959_._335_._peg_._984.
- H2O + Salicin-6P => D-glucose-6-phosphate + Saligenin in the cytosol. 6-phospho-beta-glucosidase, encoded by 33959_._335_._peg_._1549 or 33959_._335_._peg_._674 or 33959_._335_._peg_._681 or 33959_._335_._peg_._686 or 33959_._335_._peg_._984.
- H2O + 5-Hydroxyisourate => CO2 + H+ + (R)-Allantoin in the cytosol. rxn04132, no gene assigned.
- L-Lactate + Menaquinone 8 => Pyruvate + Menaquinol 8 in the cytosol. L-Lactate dehydrogenase (menaquinone) (EC 1.1.2.3), encoded by 33959_._335_._peg_._1153 or 33959_._335_._peg_._1235 or 33959_._335_._peg_._51 or 33959_._335_._peg_._905.
- 24 CDPglycerol + Diglucosyl-1,2 dianteisopentadecanoylglycerol <=> 24 CMP + 24 H+ + Anteisopentadecanoyllipoteichoic acid (n=24), linked, unsubstituted in the cytosol. anteisopentadecanoyl-lipoteichoic acid synthesis (n=24), linked, unsubstituted (EC 2.7.8.12), encoded by 33959_._335_._peg_._975.
- 24 UDP-glucose + Anteisopentadecanoyllipoteichoic acid (n=24), linked, unsubstituted <=> 24 UDP + Anteisopentadecanoyllipoteichoic acid (n=24), linked, glucose substituted in the cytosol. anteisopentadecanoyl-lipoteichoic acid synthesis (n=24), linked, glucose substituted (EC 2.4.1.52), encoded by 33959_._335_._peg_._911.
- 24 ATP + 24 D-Alanine + Anteisopentadecanoyllipoteichoic acid (n=24), linked, unsubstituted => 24 PPi + 24 AMP + 47 H+ + Anteisopentadecanoyllipoteichoic acid (n=24), linked, D-alanine substituted in the cytosol. anteisopentadecanoyl-lipoteichoic acid synthesis (n=24), unlinked, D-alanine substituted, encoded by 33959_._335_._peg_._103.
- ATP + Protein histidine <=> ADP + H+ + Protein N-pros-phosphohistidine in the cytosol. ATP:protein-L-histidine N(pi)-phosphotransferase (EC 2.7.13.1), encoded by 33959_._335_._peg_._1017 or 33959_._335_._peg_._1455.
- CTP + 1,2-dioctadec-11-enoyl-sn-glycerol 3-phosphate <=> PPi + H+ + CDP-1,2-dioctadec-11-enoylglycerol in the cytosol. CDP-diacylglycerol synthetase (n-C18:1) (EC 2.7.7.41), encoded by 33959_._335_._peg_._248.
- CMP-N-acetylneuraminate + GM2 <=> CMP + H+ + GD2 in the cytosol. rxn06750 (EC 2.4.99.8), encoded by 33959_._335_._peg_._150.
- CTP + 1,2-dihexadecanoyl-sn-glycerol 3-phosphate <=> PPi + H+ + CDP-1,2-dihexadecanoylglycerol in the cytosol. CDP-diacylglycerol synthetase (n-C16:0) (EC 2.7.7.41), encoded by 33959_._335_._peg_._248.
- Isopentenyldiphosphate + pendp => PPi + H+ + all-trans-Hexaprenyl diphosphate in the cytosol. PPTT (EC 2.5.1.-, 2.5.1.33), encoded by 33959_._335_._peg_._1665.
- Isopentenyldiphosphate + all-trans-Hexaprenyl diphosphate => PPi + H+ + all-trans-Heptaprenyl diphosphate in the cytosol. trans-hexaprenyltranstransferase (EC 2.5.1.-, 2.5.1.30), encoded by 33959_._335_._peg_._1665.
- Isopentenyldiphosphate + all-trans-Heptaprenyl diphosphate => PPi + H+ + Farnesylfarnesylgeraniol in the cytosol. rxn12008 (EC 2.5.1.-), no gene assigned.
- Protein serine <=> [Protein]-D-serine in the cytosol. [Protein]-L-serine epimerase (EC 5.1.1.16), encoded by 33959_._335_._peg_._1015.
- ADP + ribose-5-phosphate <=> Phosphate + ADPribose in the cytosol. ADP:D-ribose-5-phosphate adenylyltransferase (EC 2.7.7.35), encoded by 33959_._335_._peg_._909.
- 24 CDPglycerol + Diglucosyl-1,2 diisopentadecanoylglycerol <=> 24 CMP + 24 H+ + Isopentadecanoyllipoteichoic acid (n=24), linked, unsubstituted in the cytosol. isopentadecanoyl-lipoteichoic acid synthesis (n=24), linked, unsubstituted (EC 2.7.8.12), encoded by 33959_._335_._peg_._975.
- 24 UDP-glucose + Isopentadecanoyllipoteichoic acid (n=24), linked, unsubstituted <=> 24 UDP + Isopentadecanoyllipoteichoic acid (n=24), linked, glucose substituted in the cytosol. isopentadecanoyl-lipoteichoic acid synthesis (n=24), linked, glucose substituted (EC 2.4.1.52), encoded by 33959_._335_._peg_._911.
- 24 ATP + 24 D-Alanine + Isopentadecanoyllipoteichoic acid (n=24), linked, unsubstituted => 24 PPi + 24 AMP + 48 H+ + Isopentadecanoyllipoteichoic acid (n=24), linked, D-alanine substituted in the cytosol. isopentadecanoyl-lipoteichoic acid synthesis (n=24), unlinked, D-alanine substituted, encoded by 33959_._335_._peg_._103.
- CMP-N-acetylneuraminate + alpha-N-Acetylneuraminyl-2,3-beta-D-galactosyl-R <=> CMP + H+ + alpha-N-Acetylneuraminyl-2,8-alpha-N-acetylneuraminyl-2,3-beta-D- galactosyl-R in the cytosol. CMP-N-acetylneuraminate:alpha-N-acetylneuraminyl-2,3-beta-D-galactoside alpha-2,8-N-acetylneuraminyltransferase (EC 2.4.99.8), encoded by 33959_._335_._peg_._150.
- 3-Lysolecithin <=> 2-Lysolecithin in the cytosol. Lysolecithin 2,3-acylmutase (EC 5.4.1.1), encoded by 33959_._335_._peg_._1437.
- CTP + 1,2-diisopentadecanoyl-sn-glycerol 3-phosphate <=> PPi + H+ + CDP-1,2-diisopentadecanoylglycerol in the cytosol. isopentadecanoyl-phosphatidate cytidylyltransferase (EC 2.7.7.41), encoded by 33959_._335_._peg_._248.
- NAD + Dihydrolipoamide <=> NADH + H+ + Lipoamide in the cytosol. Dihydrolipoamide:NAD+ oxidoreductase (EC 1.8.1.4), encoded by 33959_._335_._peg_._896.
- H2O + cellobiose 6-phoshate => D-Glucose + D-glucose-6-phosphate in the cytosol. 6-phospho-beta-D-glucosyl-(1->4)-D-glucose 6-phosphoglucohydrolase (EC 3.2.1.86), encoded by (33959_._335_._peg_._1549 or 33959_._335_._peg_._674 or 33959_._335_._peg_._681 or 33959_._335_._peg_._686 or 33959_._335_._peg_._984) or (33959_._335_._peg_._1549 or 33959_._335_._peg_._674 or 33959_._335_._peg_._681 or 33959_._335_._peg_._686 or 33959_._335_._peg_._984).
- 24 CDPglycerol + Diglucosyl-1,2 dimyristoylglycerol <=> 24 CMP + 24 H+ + Myristoyllipoteichoic acid (n=24), linked, unsubstituted in the cytosol. myristoyl-lipoteichoic acid synthesis (n=24), linked, unsubstituted (EC 2.7.8.12), encoded by 33959_._335_._peg_._975.
- 24 ATP + 24 D-Alanine + Myristoyllipoteichoic acid (n=24), linked, unsubstituted => 24 PPi + 24 AMP + 50 H+ + Myristoyllipoteichoic acid (n=24), linked, D-alanine substituted in the cytosol. myristoyl-lipoteichoic acid synthesis (n=24), unlinked, D-alanine substituted, encoded by 33959_._335_._peg_._103.
- 24 UDP-glucose + Myristoyllipoteichoic acid (n=24), linked, unsubstituted <=> 24 UDP + Myristoyllipoteichoic acid (n=24), linked, glucose substituted in the cytosol. myristoyl-lipoteichoic acid synthesis (n=24), linked, glucose substituted (EC 2.4.1.52), encoded by 33959_._335_._peg_._911.
- ATP + NH3 + Undecaprenyl-diphospho-N-acetylmuramoyl--N-acetylglucosamine-L-ala-D-glu-meso-2-6-diaminopimeloyl-D-ala-D-ala => ADP + Phosphate + H+ + Undecaprenyl-diphospho-N-acetylmuramoyl-(N-acetylglucosamine)-L-alanyl-D-glutaminyl-meso-2,6-diaminopimeloyl-D-alanyl-D-alanine in the cytosol. Undecaprenyl-diphospho-N-acetylmuramoyl-(N-acetylglucosamine)- (EC 6.3.1.2), encoded by 33959_._335_._peg_._1341.
- 45 CDPglycerol + N-Acetyl-beta-D-mannosaminyl-1,4-N-acetyl-D- glucosaminyldiphosphoundecaprenol <=> 45 CMP + 45 H+ + Prenol-45n teichoic acid in the cytosol. CDP-glycerol:poly(glycerophosphate) glycerophosphotransferase (EC 2.7.8.12), encoded by 33959_._335_._peg_._975 and 33959_._335_._peg_._975.
- 45 UDP-glucose + Prenol-45n teichoic acid <=> 45 UDP + Prenol-45n teichoic acid-glucose substituted in the cytosol. Poly(glycerol-phosphate) alpha-glucosyltransferase (EC 2.4.1.52), encoded by 33959_._335_._peg_._911.
- 45 ATP + 45 D-Alanine + Prenol-45n teichoic acid => 45 PPi + 45 AMP + 90 H+ + Prenol-45n teichoic acid-alanine substituted in the cytosol. D-alanine-poly(phosphoribitol) ligase (EC 6.1.1.13), encoded by 33959_._335_._peg_._100 and 33959_._335_._peg_._101 and 33959_._335_._peg_._103.
- AMP + Triphosphate <=> ADP + PPi in the cytosol. adenylate kinase (Inorganic triphosphate), encoded by 33959_._335_._peg_._1111.
- H2O + 5-Hydroxyisourate => CO2 + H+ + Allantoin in the cytosol. rxn04133, no gene assigned.
- 24 CDPglycerol + Diglucosyl-1,2 dipalmitoylglycerol <=> 24 CMP + 24 H+ + Palmitoyllipoteichoic acid (n=24), linked, unsubstituted in the cytosol. palmitoyl-lipoteichoic acid synthesis (n=24), linked, unsubstituted (EC 2.7.8.12), encoded by 33959_._335_._peg_._975.
- 24 UDP-glucose + Palmitoyllipoteichoic acid (n=24), linked, unsubstituted <=> 24 UDP + Palmitoyllipoteichoic acid (n=24), linked, glucose substituted in the cytosol. palmitoyl-lipoteichoic acid synthesis (n=24), linked, glucose substituted (EC 2.4.1.52), encoded by 33959_._335_._peg_._911.
- 24 ATP + 24 D-Alanine + Palmitoyllipoteichoic acid (n=24), linked, unsubstituted => 24 PPi + 24 AMP + 48 H+ + Palmitoyllipoteichoic acid (n=24), linked, D-alanine substituted in the cytosol. palmitoyl-lipoteichoic acid synthesis (n=24), unlinked, D-alanine substituted, encoded by 33959_._335_._peg_._103.
- H2O2 + trdrd => 2 H2O + trdox in the cytosol. hydrogen peroxide reductase (thioredoxin) (EC 1.11.1.-), encoded by Thioredoxin.
- CTP + 1,2-ditetradecanoyl-sn-glycerol 3-phosphate <=> PPi + H+ + CDP-1,2-ditetradecanoylglycerol in the cytosol. CDP-diacylglycerol synthetase (n-C14:0) (EC 2.7.7.41), encoded by 33959_._335_._peg_._248.
- H2O + Adenosine 3-5-bisphosphate => Phosphate + AMP in the cytosol. Adenosine 3',5'-bisphosphate 3'-phosphohydrolase (EC 3.1.3.7), no gene assigned.
- O2 + 2-Octaprenyl-6-methoxyphenol => H2O + 2-Octaprenyl-6-methoxy-1,4-benzoquinone in the cytosol. 2-octaprenyl-6-methoxyphenol hydroxylase, no gene assigned.
- H+ + Glycerophosphoethanolamine + ocdca => H2O + 2-Acyl-sn-glycero-3-phosphoethanolamine (n-C18:0) in the cytosol. Lysophospholipase L2 (2-acylglycerophosphoethanolamine, n-C18:0) (EC 3.1.1.5), no gene assigned.
- H+ + ocdca + 2-Acyl-sn-glycero-3-phosphoethanolamine (n-C18:0) => H2O + phosphatidylethanolamine dioctadecanoyl in the cytosol. Phospholipase A1 (phosphatidylethanolamine, n-C18:0) (periplasm) (EC 3.1.1.32), no gene assigned.
- O2 + 2 2-Octaprenylphenol => 2 2-Octaprenyl-6-hydroxyphenol in the cytosol. 2-octaprenylphenol hydroxylase, no gene assigned.
- H+ + ocdca + Glycerophosphoglycerol => H2O + 1-Acyl-sn-glycero-3-phosphoglycerol octadecanoyl in the cytosol. Lysophospholipase L1 (2-acylglycerophosphoglycerol, n-C18:0) (periplasm) (EC 3.1.1.5), no gene assigned.
- H+ + ocdca + 1-Acyl-sn-glycero-3-phosphoglycerol octadecanoyl => H2O + Phosphatidylglycerol dioctadecanoyl in the cytosol. Phospholipase A2 (phosphatidylglycerol, n-C18:0) (periplasm) (EC 3.1.1.4), no gene assigned.
- 2 Phosphatidylglycerol dioctadecanoyl => Glycerol + Stearoylcardiolipin (B. subtilis) in the cytosol. stearoyl-cardiolipin synthase, no gene assigned.
- H2O + 30 UDP-glucose + 30 UDP-N-acetyl-D-galactosamine => 30 UDP + 30 H+ + 30 UMP + tcam in the cytosol. TECA4S, no gene assigned.
- S-Adenosyl-L-methionine + Phospholipid olefinic fatty acid <=> S-Adenosyl-homocysteine + H+ + Phospholipid methylene fatty acid in the cytosol. S-Adenosyl-L-methionine:unsaturated-phospholipid methyltransferase (methenylating) (EC 2.1.1.16), encoded by 33959_._335_._peg_._826.
- S-Adenosyl-homocysteine + H+ + Menaquinone 7 => S-Adenosyl-L-methionine + 2dmmq7 in the cytosol. S-adenosylmethione:2-demthylmenaquinone methyltransferase (menaquinone 7), no gene assigned.
- NADH + CO2 + PPi + H+ + 2dmmq7 => NAD + 1-4-Dihydroxy-2-naphthoate + all-trans-Heptaprenyl diphosphate in the cytosol. 1,4-dihydroxy-2-naphthoate octaprenyltransferase, no gene assigned.
- NADPH + H+ + 7-methyl-trans-oct-2-enoyl-ACP => NADP + 7-methyl-octanoyl-ACP in the cytosol. 7-methyl-trans-oct-2-enoyl-ACP:NADP+ oxidoreductase (A-specific) (EC 1.3.1.0), no gene assigned.
- Malonyl-acyl-carrierprotein- + 7-methyl-octanoyl-ACP => CO2 + ACP + 9-methyl-3-oxo-decanoyl-ACP in the cytosol. 7-methyl-octanoyl-ACP:malonyl-[acyl-carrier-protein] C-acyltransferase (decarboxylating) (EC 2.3.1.0), no gene assigned.
- 2-Methylbutyryl-CoA + ACP => CoA + H+ + 2-methylbutyryl-ACP in the cytosol. 2-methylbutanoyl-CoA:[acyl-carrier-protein] transferase (EC 2.3.1.0), no gene assigned.
- Malonyl-acyl-carrierprotein- + 2-methylbutyryl-ACP => CO2 + ACP + 4-methyl-3-oxo-hexanoyl-ACP in the cytosol. 4-methyl-3-oxo-hexanoyl-ACP:malonyl-[acyl-carrier-protein] C-acyltransferase (decarboxylating) (EC 2.3.1.0), no gene assigned.
- 8 H2O + 16 NADP + 7 CO2 + 7 ACP + Octadecanoyl-ACP => 16 NADPH + 15 H+ + Acetoacetyl-ACP + 7 Malonyl-acyl-carrierprotein- in the cytosol. Fatty acid biosynthesis (n-C18:0), no gene assigned.
- Malonyl-acyl-carrierprotein- + 5-methyl-hexanoyl-ACP => CO2 + ACP + 7-methyl-3-oxo-octanoyl-ACP in the cytosol. 5-methyl-hexanoyl-ACP:malonyl-[acyl-carrier-protein] C-acyltransferase (decarboxylating) (EC 2.3.1.0), no gene assigned.
- Isovaleryl-CoA + ACP => CoA + H+ + isovaleryl-ACP in the cytosol. 3-methylbutanoyl-CoA:[acyl-carrier-protein] transferase (EC 2.3.1.0), no gene assigned.
- Malonyl-acyl-carrierprotein- + isovaleryl-ACP => CO2 + ACP + 5-methyl-3-oxo-hexanoyl-ACP in the cytosol. 3-methylbutanoyl-ACP:malonyl-[acyl-carrier-protein] C-acyltransferase (decarboxylating) (EC 2.3.1.0), no gene assigned.
- NADPH + H+ + 5-methyl-3-oxo-hexanoyl-ACP => NADP + 5-methyl-3-hydroxy-hexanoyl-ACP in the cytosol. 5-methyl-3-oxo-hexanoyl-ACP:NADP+ oxidoreductase (EC 1.1.1.0), no gene assigned.
- 5-methyl-3-hydroxy-hexanoyl-ACP => H2O + 5-methyl-trans-hex-2-enoyl-ACP in the cytosol. 5-methyl-3-hydroxy-hexanoyl-ACP hydro-lyase (EC 4.2.1.0), no gene assigned.
- NADPH + H+ + 5-methyl-trans-hex-2-enoyl-ACP => NADP + 5-methyl-hexanoyl-ACP in the cytosol. 5-methyl-trans-hex-2-enoyl-ACP:NADP+ oxidoreductase (A-specific) (EC 1.3.1.0), no gene assigned.
- NADPH + H+ + 7-methyl-3-oxo-octanoyl-ACP => NADP + 7-methyl-3-hydroxy-octanoyl-ACP in the cytosol. 7-methyl-3-oxo-octanoyl-ACP:NADP+ oxidoreductase (EC 1.1.1.0), no gene assigned.
- 7-methyl-3-hydroxy-octanoyl-ACP => H2O + 7-methyl-trans-oct-2-enoyl-ACP in the cytosol. 7-methyl-3-hydroxy-octanoyl-ACP hydro-lyase (EC 4.2.1.0), no gene assigned.
- Malonyl-acyl-carrierprotein- + 11-methyl-dodecanoyl-ACP => CO2 + ACP + 13-methyl-3-oxo-tetra-decanoyl-ACP in the cytosol. 11-methyl-dodecanoyl-ACP:malonyl-[acyl-carrier-protein] C-acyltransferase (decarboxylating) (EC 2.3.1.0), no gene assigned.
- NADPH + H+ + 13-methyl-3-oxo-tetra-decanoyl-ACP => NADP + 13-methyl-3-hydroxy-tetra-decanoyl-ACP in the cytosol. 13-methyl-3-oxo-tetra-decanoyl-ACP:NADP+ oxidoreductase (EC 1.1.1.0), no gene assigned.
- 13-methyl-3-hydroxy-tetra-decanoyl-ACP => H2O + 13-methyl-trans-tetra-dec-2-enoyl-ACP in the cytosol. 13-methyl-3-hydroxy-tetra-decanoyl-ACP hydro-lyase (EC 4.2.1.0), no gene assigned.
- NADPH + H+ + 13-methyl-trans-tetra-dec-2-enoyl-ACP => NADP + 13-methyl-tetra-decanoyl-ACP in the cytosol. 13-methyl-trans-tetra-dec-2-enoyl-ACP:NADP+ oxidoreductase (A-specific) (EC 1.3.1.0), no gene assigned.
- Malonyl-acyl-carrierprotein- + 13-methyl-tetra-decanoyl-ACP => CO2 + ACP + 15-methyl-3-oxo-hexa-decanoyl-ACP in the cytosol. 13-methyl-tetra-decanoyl-ACP:malonyl-[acyl-carrier-protein] C-acyltransferase (decarboxylating) (EC 2.3.1.0), no gene assigned.
- NADPH + H+ + 15-methyl-3-oxo-hexa-decanoyl-ACP => NADP + 15-methyl-3-hydroxy-hexa-decanoyl-ACP in the cytosol. 15-methyl-3-oxo-hexa-decanoyl-ACP:NADP+ oxidoreductase (EC 1.1.1.0), no gene assigned.
- 15-methyl-3-hydroxy-hexa-decanoyl-ACP => H2O + 15-methyl-trans-hexa-dec-2-enoyl-ACP in the cytosol. 15-methyl-3-hydroxy-hexa-decanoyl-ACP hydro-lyase (EC 4.2.1.0), no gene assigned.
- NADPH + H+ + 15-methyl-trans-hexa-dec-2-enoyl-ACP => NADP + 15-methyl-hexa-decanoyl-ACP in the cytosol. 15-methyl-trans-hexa-dec-2-enoyl-ACP:NADP+ oxidoreductase (A-specific) (EC 1.3.1.0), no gene assigned.
- CoA + 2 H+ + 15-methyl-hexa-decanoyl-ACP => fa11coa + ACP in the cytosol. 15-methyl-hexa-decanoyl-ACP:[acyl-carrier-protein] transferase (EC 2.3.1.0), no gene assigned.
- Malonyl-acyl-carrierprotein- + 12-methyl-tetra-decanoyl-ACP => CO2 + ACP + 14-methyl-3-oxo-hexa-decanoyl-ACP in the cytosol. 12-methyl-tetra-decanoyl-ACP:malonyl-[acyl-carrier-protein] C-acyltransferase (decarboxylating) (EC 2.3.1.0), no gene assigned.
- NADPH + H+ + 14-methyl-3-oxo-hexa-decanoyl-ACP => NADP + 14-methyl-3-hydroxy-hexa-decanoyl-ACP in the cytosol. 14-methyl-3-oxo-hexa-decanoyl-ACP:NADP+ oxidoreductase (EC 1.1.1.0), no gene assigned.
- 14-methyl-3-hydroxy-hexa-decanoyl-ACP => H2O + 14-methyl-trans-hexa-dec-2-enoyl-ACP in the cytosol. 14-methyl-3-hydroxy-hexa-decanoyl-ACP hydro-lyase (EC 4.2.1.0), no gene assigned.
- NADPH + H+ + 14-methyl-trans-hexa-dec-2-enoyl-ACP => NADP + 14-methyl-hexa-decanoyl-ACP in the cytosol. 14-methyl-trans-hexa-dec-2-enoyl-ACP:NADP+ oxidoreductase (A-specific) (EC 1.3.1.0), no gene assigned.
- CoA + 2 H+ + 14-methyl-hexa-decanoyl-ACP => fa12coa + ACP in the cytosol. 14-methyl-hexa-decanoyl-ACP:[acyl-carrier-protein] transferase (EC 2.3.1.0), no gene assigned.
- Malonyl-acyl-carrierprotein- + 9-methyl-decanoyl-ACP => CO2 + ACP + 11-methyl-3-oxo-dodecanoyl-ACP in the cytosol. 9-methyl-decanoyl-ACP:malonyl-[acyl-carrier-protein] C-acyltransferase (decarboxylating) (EC 2.3.1.0), no gene assigned.
- NADPH + H+ + 11-methyl-3-oxo-dodecanoyl-ACP => NADP + 11-methyl-3-hydroxy-dodecanoyl-ACP in the cytosol. 11-methyl-3-oxo-dodecanoyl-ACP:NADP+ oxidoreductase (EC 1.1.1.0), no gene assigned.
- 11-methyl-3-hydroxy-dodecanoyl-ACP => H2O + 11-methyl-trans-dodec-2-enoyl-ACP in the cytosol. 11-methyl-3-hydroxy-dodecanoyl-ACP hydro-lyase (EC 4.2.1.0), no gene assigned.
- NADPH + H+ + 11-methyl-trans-dodec-2-enoyl-ACP => NADP + 11-methyl-dodecanoyl-ACP in the cytosol. 11-methyl-trans-dodec-2-enoyl-ACP:NADP+ oxidoreductase (A-specific) (EC 1.3.1.0), no gene assigned.
- Malonyl-acyl-carrierprotein- + 8-methyl-decanoyl-ACP => CO2 + ACP + 10-methyl-3-oxo-dodecanoyl-ACP in the cytosol. 8-methyl-decanoyl-ACP:malonyl-[acyl-carrier-protein] C-acyltransferase (decarboxylating) (EC 2.3.1.0), no gene assigned.
- NADPH + H+ + 10-methyl-3-oxo-dodecanoyl-ACP => NADP + 10-methyl-3-hydroxy-dodecanoyl-ACP in the cytosol. 10-methyl-3-oxo-dodecanoyl-ACP:NADP+ oxidoreductase (EC 1.1.1.0), no gene assigned.
- 10-methyl-3-hydroxy-dodecanoyl-ACP => H2O + 10-methyl-trans-dodec-2-enoyl-ACP in the cytosol. 10-methyl-3-hydroxy-dodecanoyl-ACP hydro-lyase (EC 4.2.1.0), no gene assigned.
- NADPH + H+ + 10-methyl-trans-dodec-2-enoyl-ACP => NADP + 10-methyl-dodecanoyl-ACP in the cytosol. 10-methyl-trans-dodec-2-enoyl-ACP:NADP+ oxidoreductase (A-specific) (EC 1.3.1.0), no gene assigned.
- Malonyl-acyl-carrierprotein- + 10-methyl-dodecanoyl-ACP => CO2 + ACP + 12-methyl-3-oxo-tetra-decanoyl-ACP in the cytosol. 10-methyl-dodecanoyl-ACP:malonyl-[acyl-carrier-protein] C-acyltransferase (decarboxylating) (EC 2.3.1.0), no gene assigned.
- NADPH + H+ + 12-methyl-3-oxo-tetra-decanoyl-ACP => NADP + 12-methyl-3-hydroxy-tetra-decanoyl-ACP in the cytosol. 12-methyl-3-oxo-tetra-decanoyl-ACP:NADP+ oxidoreductase (EC 1.1.1.0), no gene assigned.
- 12-methyl-3-hydroxy-tetra-decanoyl-ACP => H2O + 12-methyl-trans-tetra-dec-2-enoyl-ACP in the cytosol. 12-methyl-3-hydroxy-tetra-decanoyl-ACP hydro-lyase (EC 4.2.1.0), no gene assigned.
- NADPH + H+ + 12-methyl-trans-tetra-dec-2-enoyl-ACP => NADP + 12-methyl-tetra-decanoyl-ACP in the cytosol. 12-methyl-trans-tetra-dec-2-enoyl-ACP:NADP+ oxidoreductase (A-specific) (EC 1.3.1.0), no gene assigned.
- Malonyl-acyl-carrierprotein- + 4-methyl-hexanoyl-ACP => CO2 + ACP + 6-methyl-3-oxo-octanoyl-ACP in the cytosol. 4-methyl-hexanoyl-ACP:malonyl-[acyl-carrier-protein] C-acyltransferase (decarboxylating) (EC 2.3.1.0), no gene assigned.
- NADPH + H+ + 6-methyl-3-oxo-octanoyl-ACP => NADP + 6-methyl-3-hydroxy-octanoyl-ACP in the cytosol. 6-methyl-3-oxo-octanoyl-ACP:NADP+ oxidoreductase (EC 1.1.1.0), no gene assigned.
- 6-methyl-3-hydroxy-octanoyl-ACP => H2O + 6-methyl-trans-oct-2-enoyl-ACP in the cytosol. 6-methyl-3-hydroxy-octanoyl-ACP hydro-lyase (EC 4.2.1.0), no gene assigned.
- NADPH + H+ + 6-methyl-trans-oct-2-enoyl-ACP => NADP + 6-methyl-octanoyl-ACP in the cytosol. 6-methyl-trans-oct-2-enoyl-ACP:NADP+ oxidoreductase (A-specific) (EC 1.3.1.0), no gene assigned.
- Malonyl-acyl-carrierprotein- + 6-methyl-octanoyl-ACP => CO2 + ACP + 8-methyl-3-oxo-decanoyl-ACP in the cytosol. 6-methyl-octanoyl-ACP:malonyl-[acyl-carrier-protein] C-acyltransferase (decarboxylating) (EC 2.3.1.0), no gene assigned.
- NADPH + H+ + 8-methyl-3-oxo-decanoyl-ACP => NADP + 8-methyl-3-hydroxy-decanoyl-ACP in the cytosol. 8-methyl-3-oxo-decanoyl-ACP:NADP+ oxidoreductase (EC 1.1.1.0), no gene assigned.
- 8-methyl-3-hydroxy-decanoyl-ACP => H2O + 8-methyl-trans-dec-2-enoyl-ACP in the cytosol. 8-methyl-3-hydroxy-decanoyl-ACP hydro-lyase (EC 4.2.1.0), no gene assigned.
- NADH + H+ + 8-methyl-trans-dec-2-enoyl-ACP => NAD + 8-methyl-decanoyl-ACP in the cytosol. 8-methyl-trans-dec-2-enoyl-ACP:NAD+ oxidoreductase (A-specific) (EC 1.3.1.0), no gene assigned.
- NADPH + H+ + 4-methyl-3-oxo-hexanoyl-ACP => NADP + 4-methyl-3-hydroxy-hexanoyl-ACP in the cytosol. 4-methyl-3-oxo-hexanoyl-ACP:NADP+ oxidoreductase (EC 1.1.1.0), no gene assigned.
- 4-methyl-3-hydroxy-hexanoyl-ACP => H2O + 4-methyl-trans-hex-2-enoyl-ACP in the cytosol. 4-methyl-3-hydroxy-hexanoyl-ACP hydro-lyase (EC 4.2.1.0), no gene assigned.
- NADPH + H+ + 4-methyl-trans-hex-2-enoyl-ACP => NADP + 4-methyl-hexanoyl-ACP in the cytosol. 4-methyl-trans-hex-2-enoyl-ACP:NADP+ oxidoreductase (A-specific) (EC 1.3.1.0), no gene assigned.
- NADPH + H+ + 9-methyl-3-oxo-decanoyl-ACP => NADP + 9-methyl-3-hydroxy-decanoyl-ACP in the cytosol. 9-methyl-3-oxo-decanoyl-ACP:NADP+ oxidoreductase (EC 1.1.1.0), no gene assigned.
- 9-methyl-3-hydroxy-decanoyl-ACP => H2O + 9-methyl-trans-dec-2-enoyl-ACP in the cytosol. 9-methyl-3-hydroxy-decanoyl-ACP hydro-lyase (EC 4.2.1.0), no gene assigned.
- NADPH + H+ + 9-methyl-trans-dec-2-enoyl-ACP => NADP + 9-methyl-decanoyl-ACP in the cytosol. 9-methyl-trans-dec-2-enoyl-ACP:NADP+ oxidoreductase (A-specific) (EC 1.3.1.0), no gene assigned.